Reactions with no subsystem in Saccharomyces cerevisiae S288C (part 7 of 22)
Subsystem of Model_yeast7 (Doeme/ISB18), a genome-scale metabolic model of Saccharomyces cerevisiae S288C. It holds 3334 reactions and 910 genes.

903. PE (1-18:1, 2-16:1) diacylglycerol (1-18:0, 2-18:1) acyltransferase, ER membrane (r_2935)
   diglyceride (1-18:0, 2-18:1) [endoplasmic reticulum membrane] + phosphatidylethanolamine (1-18:1, 2-16:1) [endoplasmic reticulum membrane] <=> triglyceride (1-18:0, 2-18:1, 3-16:1) [endoplasmic reticulum membrane] + 1-acylglycerophosphoethanolamine (18:1) [endoplasmic reticulum membrane]
   Genes: LRO1 [YNR008W]

904. PC (1-16:0, 2-16:1) diacylglycerol (1-18:0, 2-18:1) acyltransferase, ER membrane (r_2996)
   diglyceride (1-18:0, 2-18:1) [endoplasmic reticulum membrane] + phosphatidylcholine (1-16:0, 2-16:1) [endoplasmic reticulum membrane] <=> triglyceride (1-18:0, 2-18:1, 3-16:1) [endoplasmic reticulum membrane] + 1-acylglycerophosphocholine (16:0) [endoplasmic reticulum membrane]
   Genes: LRO1 [YNR008W]

905. PC (1-16:1, 2-16:1) diacylglycerol (1-18:0, 2-18:1) acyltransferase, ER membrane (r_2997)
   diglyceride (1-18:0, 2-18:1) [endoplasmic reticulum membrane] + phosphatidylcholine (1-16:1, 2-16:1) [endoplasmic reticulum membrane] <=> triglyceride (1-18:0, 2-18:1, 3-16:1) [endoplasmic reticulum membrane] + 1-acylglycerophosphocholine (16:1) [endoplasmic reticulum membrane]
   Genes: LRO1 [YNR008W]

906. PC (1-18:0, 2-16:1) diacylglycerol (1-18:0, 2-18:1) acyltransferase, ER membrane (r_2998)
   diglyceride (1-18:0, 2-18:1) [endoplasmic reticulum membrane] + phosphatidylcholine (1-18:0, 2-16:1) [endoplasmic reticulum membrane] <=> triglyceride (1-18:0, 2-18:1, 3-16:1) [endoplasmic reticulum membrane] + 1-acylglycerophosphocholine (18:0) [endoplasmic reticulum membrane]
   Genes: LRO1 [YNR008W]

907. TAG (1-18:0, 2-18:1, 3-16:1) transport, ER membrane-lipid particle (r_3710)
   triglyceride (1-18:0, 2-18:1, 3-16:1) [endoplasmic reticulum membrane] <=> triglyceride (1-18:0, 2-18:1, 3-16:1) [lipid particle]

908. TAG lipase (1-18:0, 2-18:1, 3-16:1), lipid particle (r_3289)
   triglyceride (1-18:0, 2-18:1, 3-16:1) [lipid particle] + H2O [lipid particle] => H+ [lipid particle] + palmitoleate [lipid particle] + diglyceride (1-18:0, 2-18:1) [lipid particle]
   Genes: TGL3 [YMR313C] or TGL4 [YKR089C] or TGL5 [YOR081C] or LDH1 [YBR204C]

909. diacylglycerol acyltransferase (1-18:0, 2-18:1, 3-16:0), lipid particle (r_2405)
   palmitoyl-CoA [lipid particle] + diglyceride (1-18:0, 2-18:1) [lipid particle] => coenzyme A [lipid particle] + triglyceride (1-18:0, 2-18:1, 3-16:0) [lipid particle]
   Genes: DGA1 [YOR245C]

910. diacylglycerol acyltransferase (1-18:0, 2-18:1, 3-16:1), lipid particle (r_2413)
   palmitoleoyl-CoA [lipid particle] + diglyceride (1-18:0, 2-18:1) [lipid particle] => coenzyme A [lipid particle] + triglyceride (1-18:0, 2-18:1, 3-16:1) [lipid particle]
   Genes: DGA1 [YOR245C]

911. diacylglycerol acyltransferase (1-18:0, 2-18:1, 3-18:0), lipid particle (r_2421)
   stearoyl-CoA [lipid particle] + diglyceride (1-18:0, 2-18:1) [lipid particle] => coenzyme A [lipid particle] + triglyceride (1-18:0, 2-18:1, 3-18:0) [lipid particle]
   Genes: DGA1 [YOR245C]

912. TAG lipase (1-18:0, 2-18:1, 3-18:0), lipid particle (r_3290)
   triglyceride (1-18:0, 2-18:1, 3-18:0) [lipid particle] + H2O [lipid particle] => H+ [lipid particle] + stearate [lipid particle] + diglyceride (1-18:0, 2-18:1) [lipid particle]
   Genes: TGL3 [YMR313C] or TGL4 [YKR089C] or TGL5 [YOR081C] or LDH1 [YBR204C]

913. diacylglycerol acyltransferase (1-18:0, 2-18:1, 3-18:1), lipid particle (r_2429)
   oleoyl-CoA [lipid particle] + diglyceride (1-18:0, 2-18:1) [lipid particle] => coenzyme A [lipid particle] + triglyceride (1-18:0, 2-18:1, 3-18:1) [lipid particle]
   Genes: DGA1 [YOR245C]

914. TAG lipase (1-18:0, 2-18:1, 3-18:1), lipid particle (r_3291)
   triglyceride (1-18:0, 2-18:1, 3-18:1) [lipid particle] + H2O [lipid particle] => H+ [lipid particle] + oleate [lipid particle] + diglyceride (1-18:0, 2-18:1) [lipid particle]
   Genes: TGL3 [YMR313C] or TGL4 [YKR089C] or TGL5 [YOR081C] or LDH1 [YBR204C]

915. DAG lipase (1-18:0, 2-18:1), lipid particle (r_3302)
   diglyceride (1-18:0, 2-18:1) [lipid particle] + H2O [lipid particle] => H+ [lipid particle] + oleate [lipid particle] + 1-monoglyceride (18:0) [lipid particle]
   Genes: TGL3 [YMR313C]

916. diglyceride (1-18:0, 2-18:1) transport, cytoplasm-lipid particle (r_3594)
   diglyceride (1-18:0, 2-18:1) [cytoplasm] <=> diglyceride (1-18:0, 2-18:1) [lipid particle]

917. TAG (1-18:0, 2-18:1, 3-18:1) transport, ER membrane-lipid particle (r_3712)
   triglyceride (1-18:0, 2-18:1, 3-18:1) [endoplasmic reticulum membrane] <=> triglyceride (1-18:0, 2-18:1, 3-18:1) [lipid particle]

918. TAG (1-18:0, 2-18:1, 3-18:0) transport, ER membrane-lipid particle (r_3711)
   triglyceride (1-18:0, 2-18:1, 3-18:0) [endoplasmic reticulum membrane] <=> triglyceride (1-18:0, 2-18:1, 3-18:0) [lipid particle]

919. isa triglyceride for TAG (1-18:0, 2-18:1, 3-16:1) (r_4019)
   triglyceride (1-18:0, 2-18:1, 3-16:1) [endoplasmic reticulum membrane] => triglyceride [endoplasmic reticulum membrane]

920. PC (1-18:0, 2-18:1) diacylglycerol (1-18:0, 2-18:1) acyltransferase, ER membrane (r_3002)
   diglyceride (1-18:0, 2-18:1) [endoplasmic reticulum membrane] + phosphatidylcholine (1-18:0, 2-18:1) [endoplasmic reticulum membrane] <=> triglyceride (1-18:0, 2-18:1, 3-18:1) [endoplasmic reticulum membrane] + 1-acylglycerophosphocholine (18:0) [endoplasmic reticulum membrane]
   Genes: LRO1 [YNR008W]

921. PE (1-16:0, 2-18:1) diacylglycerol (1-18:0, 2-18:1) acyltransferase, ER membrane (r_2936)
   diglyceride (1-18:0, 2-18:1) [endoplasmic reticulum membrane] + phosphatidylethanolamine (1-16:0, 2-18:1) [endoplasmic reticulum membrane] <=> triglyceride (1-18:0, 2-18:1, 3-18:1) [endoplasmic reticulum membrane] + 1-acylglycerophosphoethanolamine (16:0) [endoplasmic reticulum membrane]
   Genes: LRO1 [YNR008W]

922. PE (1-16:1, 2-18:1) diacylglycerol (1-18:0, 2-18:1) acyltransferase, ER membrane (r_2937)
   diglyceride (1-18:0, 2-18:1) [endoplasmic reticulum membrane] + phosphatidylethanolamine (1-16:1, 2-18:1) [endoplasmic reticulum membrane] <=> triglyceride (1-18:0, 2-18:1, 3-18:1) [endoplasmic reticulum membrane] + 1-acylglycerophosphoethanolamine (16:1) [endoplasmic reticulum membrane]
   Genes: LRO1 [YNR008W]

923. PE (1-18:0, 2-18:1) diacylglycerol (1-18:0, 2-18:1) acyltransferase, ER membrane (r_2938)
   diglyceride (1-18:0, 2-18:1) [endoplasmic reticulum membrane] + phosphatidylethanolamine (1-18:0, 2-18:1) [endoplasmic reticulum membrane] <=> triglyceride (1-18:0, 2-18:1, 3-18:1) [endoplasmic reticulum membrane] + 1-acylglycerophosphoethanolamine (18:0) [endoplasmic reticulum membrane]
   Genes: LRO1 [YNR008W]

924. PE (1-18:1, 2-18:1) diacylglycerol (1-18:0, 2-18:1) acyltransferase, ER membrane (r_2939)
   diglyceride (1-18:0, 2-18:1) [endoplasmic reticulum membrane] + phosphatidylethanolamine (1-18:1, 2-18:1) [endoplasmic reticulum membrane] <=> triglyceride (1-18:0, 2-18:1, 3-18:1) [endoplasmic reticulum membrane] + 1-acylglycerophosphoethanolamine (18:1) [endoplasmic reticulum membrane]
   Genes: LRO1 [YNR008W]

925. PC (1-16:0, 2-18:1) diacylglycerol (1-18:0, 2-18:1) acyltransferase, ER membrane (r_3000)
   diglyceride (1-18:0, 2-18:1) [endoplasmic reticulum membrane] + phosphatidylcholine (1-16:0, 2-18:1) [endoplasmic reticulum membrane] <=> triglyceride (1-18:0, 2-18:1, 3-18:1) [endoplasmic reticulum membrane] + 1-acylglycerophosphocholine (16:0) [endoplasmic reticulum membrane]
   Genes: LRO1 [YNR008W]

926. PC (1-16:1, 2-18:1) diacylglycerol (1-18:0, 2-18:1) acyltransferase, ER membrane (r_3001)
   diglyceride (1-18:0, 2-18:1) [endoplasmic reticulum membrane] + phosphatidylcholine (1-16:1, 2-18:1) [endoplasmic reticulum membrane] <=> triglyceride (1-18:0, 2-18:1, 3-18:1) [endoplasmic reticulum membrane] + 1-acylglycerophosphocholine (16:1) [endoplasmic reticulum membrane]
   Genes: LRO1 [YNR008W]

927. PC (1-18:1, 2-18:1) diacylglycerol (1-18:0, 2-18:1) acyltransferase, ER membrane (r_3003)
   diglyceride (1-18:0, 2-18:1) [endoplasmic reticulum membrane] + phosphatidylcholine (1-18:1, 2-18:1) [endoplasmic reticulum membrane] <=> triglyceride (1-18:0, 2-18:1, 3-18:1) [endoplasmic reticulum membrane] + 1-acylglycerophosphocholine (18:1) [endoplasmic reticulum membrane]
   Genes: LRO1 [YNR008W]

928. isa triglyceride for TAG (1-18:0, 2-18:1, 3-18:1) (r_4035)
   triglyceride (1-18:0, 2-18:1, 3-18:1) [endoplasmic reticulum membrane] => triglyceride [endoplasmic reticulum membrane]

929. PC (1-18:1, 2-16:1) diacylglycerol (1-18:1, 2-18:1) acyltransferase, ER membrane (r_3007)
   diglyceride (1-18:1, 2-18:1) [endoplasmic reticulum membrane] + phosphatidylcholine (1-18:1, 2-16:1) [endoplasmic reticulum membrane] <=> triglyceride (1-18:1, 2-18:1, 3-16:1) [endoplasmic reticulum membrane] + 1-acylglycerophosphocholine (18:1) [endoplasmic reticulum membrane]
   Genes: LRO1 [YNR008W]

930. PE (1-16:0, 2-16:1) diacylglycerol (1-18:1, 2-18:1) acyltransferase, ER membrane (r_2940)
   diglyceride (1-18:1, 2-18:1) [endoplasmic reticulum membrane] + phosphatidylethanolamine (1-16:0, 2-16:1) [endoplasmic reticulum membrane] <=> triglyceride (1-18:1, 2-18:1, 3-16:1) [endoplasmic reticulum membrane] + 1-acylglycerophosphoethanolamine (16:0) [endoplasmic reticulum membrane]
   Genes: LRO1 [YNR008W]

931. PE (1-16:1, 2-16:1) diacylglycerol (1-18:1, 2-18:1) acyltransferase, ER membrane (r_2941)
   diglyceride (1-18:1, 2-18:1) [endoplasmic reticulum membrane] + phosphatidylethanolamine (1-16:1, 2-16:1) [endoplasmic reticulum membrane] <=> triglyceride (1-18:1, 2-18:1, 3-16:1) [endoplasmic reticulum membrane] + 1-acylglycerophosphoethanolamine (16:1) [endoplasmic reticulum membrane]
   Genes: LRO1 [YNR008W]

932. PE (1-18:0, 2-16:1) diacylglycerol (1-18:1, 2-18:1) acyltransferase, ER membrane (r_2942)
   diglyceride (1-18:1, 2-18:1) [endoplasmic reticulum membrane] + phosphatidylethanolamine (1-18:0, 2-16:1) [endoplasmic reticulum membrane] <=> triglyceride (1-18:1, 2-18:1, 3-16:1) [endoplasmic reticulum membrane] + 1-acylglycerophosphoethanolamine (18:0) [endoplasmic reticulum membrane]
   Genes: LRO1 [YNR008W]

933. PE (1-18:1, 2-16:1) diacylglycerol (1-18:1, 2-18:1) acyltransferase, ER membrane (r_2943)
   diglyceride (1-18:1, 2-18:1) [endoplasmic reticulum membrane] + phosphatidylethanolamine (1-18:1, 2-16:1) [endoplasmic reticulum membrane] <=> triglyceride (1-18:1, 2-18:1, 3-16:1) [endoplasmic reticulum membrane] + 1-acylglycerophosphoethanolamine (18:1) [endoplasmic reticulum membrane]
   Genes: LRO1 [YNR008W]

934. PC (1-16:0, 2-16:1) diacylglycerol (1-18:1, 2-18:1) acyltransferase, ER membrane (r_3004)
   diglyceride (1-18:1, 2-18:1) [endoplasmic reticulum membrane] + phosphatidylcholine (1-16:0, 2-16:1) [endoplasmic reticulum membrane] <=> triglyceride (1-18:1, 2-18:1, 3-16:1) [endoplasmic reticulum membrane] + 1-acylglycerophosphocholine (16:0) [endoplasmic reticulum membrane]
   Genes: LRO1 [YNR008W]

935. PC (1-16:1, 2-16:1) diacylglycerol (1-18:1, 2-18:1) acyltransferase, ER membrane (r_3005)
   diglyceride (1-18:1, 2-18:1) [endoplasmic reticulum membrane] + phosphatidylcholine (1-16:1, 2-16:1) [endoplasmic reticulum membrane] <=> triglyceride (1-18:1, 2-18:1, 3-16:1) [endoplasmic reticulum membrane] + 1-acylglycerophosphocholine (16:1) [endoplasmic reticulum membrane]
   Genes: LRO1 [YNR008W]

936. PC (1-18:0, 2-16:1) diacylglycerol (1-18:1, 2-18:1) acyltransferase, ER membrane (r_3006)
   diglyceride (1-18:1, 2-18:1) [endoplasmic reticulum membrane] + phosphatidylcholine (1-18:0, 2-16:1) [endoplasmic reticulum membrane] <=> triglyceride (1-18:1, 2-18:1, 3-16:1) [endoplasmic reticulum membrane] + 1-acylglycerophosphocholine (18:0) [endoplasmic reticulum membrane]
   Genes: LRO1 [YNR008W]

937. TAG (1-18:1, 2-18:1, 3-16:1) transport, ER membrane-lipid particle (r_3714)
   triglyceride (1-18:1, 2-18:1, 3-16:1) [endoplasmic reticulum membrane] <=> triglyceride (1-18:1, 2-18:1, 3-16:1) [lipid particle]

938. isa triglyceride for TAG (1-18:1, 2-18:1, 3-16:1) (r_4021)
   triglyceride (1-18:1, 2-18:1, 3-16:1) [endoplasmic reticulum membrane] => triglyceride [endoplasmic reticulum membrane]

939. PC (1-18:0, 2-18:1) diacylglycerol (1-18:1, 2-18:1) acyltransferase, ER membrane (r_3010)
   diglyceride (1-18:1, 2-18:1) [endoplasmic reticulum membrane] + phosphatidylcholine (1-18:0, 2-18:1) [endoplasmic reticulum membrane] <=> triglyceride (1-18:1, 2-18:1, 3-18:1) [endoplasmic reticulum membrane] + 1-acylglycerophosphocholine (18:0) [endoplasmic reticulum membrane]
   Genes: LRO1 [YNR008W]

940. PE (1-16:0, 2-18:1) diacylglycerol (1-18:1, 2-18:1) acyltransferase, ER membrane (r_2944)
   diglyceride (1-18:1, 2-18:1) [endoplasmic reticulum membrane] + phosphatidylethanolamine (1-16:0, 2-18:1) [endoplasmic reticulum membrane] <=> triglyceride (1-18:1, 2-18:1, 3-18:1) [endoplasmic reticulum membrane] + 1-acylglycerophosphoethanolamine (16:0) [endoplasmic reticulum membrane]
   Genes: LRO1 [YNR008W]

941. PE (1-16:1, 2-18:1) diacylglycerol (1-18:1, 2-18:1) acyltransferase, ER membrane (r_2945)
   diglyceride (1-18:1, 2-18:1) [endoplasmic reticulum membrane] + phosphatidylethanolamine (1-16:1, 2-18:1) [endoplasmic reticulum membrane] <=> triglyceride (1-18:1, 2-18:1, 3-18:1) [endoplasmic reticulum membrane] + 1-acylglycerophosphoethanolamine (16:1) [endoplasmic reticulum membrane]
   Genes: LRO1 [YNR008W]

942. PE (1-18:0, 2-18:1) diacylglycerol (1-18:1, 2-18:1) acyltransferase, ER membrane (r_2946)
   diglyceride (1-18:1, 2-18:1) [endoplasmic reticulum membrane] + phosphatidylethanolamine (1-18:0, 2-18:1) [endoplasmic reticulum membrane] <=> triglyceride (1-18:1, 2-18:1, 3-18:1) [endoplasmic reticulum membrane] + 1-acylglycerophosphoethanolamine (18:0) [endoplasmic reticulum membrane]
   Genes: LRO1 [YNR008W]

943. PE (1-18:1, 2-18:1) diacylglycerol (1-18:1, 2-18:1) acyltransferase, ER membrane (r_2947)
   diglyceride (1-18:1, 2-18:1) [endoplasmic reticulum membrane] + phosphatidylethanolamine (1-18:1, 2-18:1) [endoplasmic reticulum membrane] <=> triglyceride (1-18:1, 2-18:1, 3-18:1) [endoplasmic reticulum membrane] + 1-acylglycerophosphoethanolamine (18:1) [endoplasmic reticulum membrane]
   Genes: LRO1 [YNR008W]

944. PC (1-16:0, 2-18:1) diacylglycerol (1-18:1, 2-18:1) acyltransferase, ER membrane (r_3008)
   diglyceride (1-18:1, 2-18:1) [endoplasmic reticulum membrane] + phosphatidylcholine (1-16:0, 2-18:1) [endoplasmic reticulum membrane] <=> triglyceride (1-18:1, 2-18:1, 3-18:1) [endoplasmic reticulum membrane] + 1-acylglycerophosphocholine (16:0) [endoplasmic reticulum membrane]
   Genes: LRO1 [YNR008W]

945. PC (1-16:1, 2-18:1) diacylglycerol (1-18:1, 2-18:1) acyltransferase, ER membrane (r_3009)
   diglyceride (1-18:1, 2-18:1) [endoplasmic reticulum membrane] + phosphatidylcholine (1-16:1, 2-18:1) [endoplasmic reticulum membrane] <=> triglyceride (1-18:1, 2-18:1, 3-18:1) [endoplasmic reticulum membrane] + 1-acylglycerophosphocholine (16:1) [endoplasmic reticulum membrane]
   Genes: LRO1 [YNR008W]

946. PC (1-18:1, 2-18:1) diacylglycerol (1-18:1, 2-18:1) acyltransferase, ER membrane (r_3011)
   diglyceride (1-18:1, 2-18:1) [endoplasmic reticulum membrane] + phosphatidylcholine (1-18:1, 2-18:1) [endoplasmic reticulum membrane] <=> triglyceride (1-18:1, 2-18:1, 3-18:1) [endoplasmic reticulum membrane] + 1-acylglycerophosphocholine (18:1) [endoplasmic reticulum membrane]
   Genes: LRO1 [YNR008W]

947. TAG (1-18:1, 2-18:1, 3-18:1) transport, ER membrane-lipid particle (r_3716)
   triglyceride (1-18:1, 2-18:1, 3-18:1) [endoplasmic reticulum membrane] <=> triglyceride (1-18:1, 2-18:1, 3-18:1) [lipid particle]

948. isa triglyceride for TAG (1-18:1, 2-18:1, 3-18:1) (r_4037)
   triglyceride (1-18:1, 2-18:1, 3-18:1) [endoplasmic reticulum membrane] => triglyceride [endoplasmic reticulum membrane]

949. LPC phospholipase B (18:1), ER membrane (r_3033)
   H2O [endoplasmic reticulum membrane] + 1-acylglycerophosphocholine (18:1) [endoplasmic reticulum membrane] => H+ [endoplasmic reticulum membrane] + oleate [endoplasmic reticulum membrane] + sn-glycero-3-phosphocholine [endoplasmic reticulum membrane]
   Genes: NTE1 [YML059C]

950. B-ketoacyl-CoA reductase (3-hydroxyicosanoyl-CoA) (r_2164)
   H+ [endoplasmic reticulum membrane] + 3-oxoicosanoyl-CoA [endoplasmic reticulum membrane] + NADPH [endoplasmic reticulum membrane] => NADP(+) [endoplasmic reticulum membrane] + 3-hydroxyicosanoyl-CoA [endoplasmic reticulum membrane]
   Genes: IFA38 [YBR159W]

951. B-hydroxyacyl-CoA dehydratase (trans-icos-2-enoyl-CoA) (r_2171)
   3-hydroxyicosanoyl-CoA [endoplasmic reticulum membrane] <=> H2O [endoplasmic reticulum membrane] + trans-icos-2-enoyl-CoA [endoplasmic reticulum membrane]
   Genes: PHS1 [YJL097W]

952. trans-2-enoyl-CoA reductase (n-C20:0CoA) (r_2178)
   H+ [endoplasmic reticulum membrane] + NADPH [endoplasmic reticulum membrane] + trans-icos-2-enoyl-CoA [endoplasmic reticulum membrane] => icosanoyl-CoA [endoplasmic reticulum membrane] + NADP(+) [endoplasmic reticulum membrane]
   Genes: TSC13 [YDL015C]

953. icosanoyl-CoA transport, cytoplasm-ER membrane (r_3521)
   icosanoyl-CoA [cytoplasm] <=> icosanoyl-CoA [endoplasmic reticulum membrane]

954. B-ketoacyl-CoA reductase (3-hydroxydocosanoyl-CoA) (r_2165)
   H+ [endoplasmic reticulum membrane] + 3-oxodocosanoyl-CoA [endoplasmic reticulum membrane] + NADPH [endoplasmic reticulum membrane] => NADP(+) [endoplasmic reticulum membrane] + 3-hydroxydocosanoyl-CoA [endoplasmic reticulum membrane]
   Genes: IFA38 [YBR159W]

955. B-hydroxyacyl-CoA dehydratase (trans-docos-2-enoyl-CoA) (r_2172)
   3-hydroxydocosanoyl-CoA [endoplasmic reticulum membrane] <=> H2O [endoplasmic reticulum membrane] + trans-docos-2-enoyl-CoA [endoplasmic reticulum membrane]
   Genes: PHS1 [YJL097W]

956. trans-2-enoyl-CoA reductase (n-C22:0CoA) (r_2179)
   H+ [endoplasmic reticulum membrane] + NADPH [endoplasmic reticulum membrane] + trans-docos-2-enoyl-CoA [endoplasmic reticulum membrane] => docosanoyl-CoA [endoplasmic reticulum membrane] + NADP(+) [endoplasmic reticulum membrane]
   Genes: TSC13 [YDL015C]

957. docosanoyl-CoA transport, cytoplasm-ER membrane (r_3522)
   docosanoyl-CoA [cytoplasm] <=> docosanoyl-CoA [endoplasmic reticulum membrane]

958. B-ketoacyl-CoA reductase (3-hydroxytetracosanoyl-CoA) (r_2166)
   H+ [endoplasmic reticulum membrane] + 3-oxotetracosanoyl-CoA [endoplasmic reticulum membrane] + NADPH [endoplasmic reticulum membrane] => NADP(+) [endoplasmic reticulum membrane] + 3-hydroxytetracosanoyl-CoA [endoplasmic reticulum membrane]
   Genes: IFA38 [YBR159W]

959. B-hydroxyacyl-CoA dehydratase (trans-tetracos-2-enoyl-CoA) (r_2173)
   3-hydroxytetracosanoyl-CoA [endoplasmic reticulum membrane] <=> H2O [endoplasmic reticulum membrane] + trans-tetracos-2-enoyl-CoA [endoplasmic reticulum membrane]
   Genes: PHS1 [YJL097W]

960. trans-2-enoyl-CoA reductase (n-C24:0CoA) (r_2180)
   H+ [endoplasmic reticulum membrane] + NADPH [endoplasmic reticulum membrane] + trans-tetracos-2-enoyl-CoA [endoplasmic reticulum membrane] => tetracosanoyl-CoA [endoplasmic reticulum membrane] + NADP(+) [endoplasmic reticulum membrane]
   Genes: TSC13 [YDL015C]

961. tetracosanoyl-CoA transport, cytoplasm-ER membrane (r_3523)
   tetracosanoyl-CoA [cytoplasm] <=> tetracosanoyl-CoA [endoplasmic reticulum membrane]

962. B-ketoacyl-CoA reductase ((S)-3-hydroxyhexacosanoyl-CoA) (r_2167)
   H+ [endoplasmic reticulum membrane] + 3-oxohexacosanoyl-CoA [endoplasmic reticulum membrane] + NADPH [endoplasmic reticulum membrane] => NADP(+) [endoplasmic reticulum membrane] + (S)-3-hydroxyhexacosanoyl-CoA [endoplasmic reticulum membrane]
   Genes: IFA38 [YBR159W]

963. B-hydroxyacyl-CoA dehydratase (trans-hexacos-2-enoyl-CoA) (r_2174)
   (S)-3-hydroxyhexacosanoyl-CoA [endoplasmic reticulum membrane] <=> H2O [endoplasmic reticulum membrane] + trans-hexacos-2-enoyl-CoA [endoplasmic reticulum membrane]
   Genes: PHS1 [YJL097W]

964. trans-2-enoyl-CoA reductase (n-C26:0CoA) (r_2181)
   H+ [endoplasmic reticulum membrane] + NADPH [endoplasmic reticulum membrane] + trans-hexacos-2-enoyl-CoA [endoplasmic reticulum membrane] => NADP(+) [endoplasmic reticulum membrane] + hexacosanoyl-CoA [endoplasmic reticulum membrane]
   Genes: TSC13 [YDL015C]

965. acyl dhap reductase (16:0), ER membrane (r_2324)
   H+ [endoplasmic reticulum membrane] + NADPH [endoplasmic reticulum membrane] + acylglycerone phosphate (16:0) [endoplasmic reticulum membrane] => NADP(+) [endoplasmic reticulum membrane] + 1-acyl-sn-glycerol 3-phosphate (16:0) [endoplasmic reticulum membrane]
   Genes: AYR1 [YIL124W]

966. 1-acyl-sn-glycerol-3-phosphate acyltransferase (1-16:0, 2-16:1), ER membrane (r_2332)
   palmitoleoyl-CoA [endoplasmic reticulum membrane] + 1-acyl-sn-glycerol 3-phosphate (16:0) [endoplasmic reticulum membrane] => coenzyme A [endoplasmic reticulum membrane] + phosphatidate (1-16:0, 2-16:1) [endoplasmic reticulum membrane]
   Genes: ALE1 [YOR175C]

967. PA phosphatase (1-16:0, 2-16:1), ER membrane (r_2344)
   H2O [endoplasmic reticulum membrane] + phosphatidate (1-16:0, 2-16:1) [endoplasmic reticulum membrane] => phosphate [endoplasmic reticulum membrane] + diglyceride (1-16:0, 2-16:1) [endoplasmic reticulum membrane]
   Genes: PAH1 [YMR165C]

968. diacylglycerol acyltransferase (1-16:0, 2-16:1, 3-16:0), ER membrane (r_2368)
   palmitoyl-CoA [endoplasmic reticulum membrane] + diglyceride (1-16:0, 2-16:1) [endoplasmic reticulum membrane] => coenzyme A [endoplasmic reticulum membrane] + triglyceride (1-16:0, 2-16:1, 3-16:0) [endoplasmic reticulum membrane]
   Genes: DGA1 [YOR245C] or ARE1 [YCR048W] or ARE2 [YNR019W]

969. isa triglyceride for TAG (1-16:0, 2-16:1, 3-16:0) (r_4006)
   triglyceride (1-16:0, 2-16:1, 3-16:0) [endoplasmic reticulum membrane] => triglyceride [endoplasmic reticulum membrane]

970. diacylglycerol acyltransferase (1-16:0, 2-16:1, 3-16:1), ER membrane (r_2376)
   palmitoleoyl-CoA [endoplasmic reticulum membrane] + diglyceride (1-16:0, 2-16:1) [endoplasmic reticulum membrane] => coenzyme A [endoplasmic reticulum membrane] + triglyceride (1-16:0, 2-16:1, 3-16:1) [endoplasmic reticulum membrane]
   Genes: DGA1 [YOR245C] or ARE1 [YCR048W] or ARE2 [YNR019W]

971. isa triglyceride for TAG (1-16:0, 2-16:1, 3-16:1) (r_4014)
   triglyceride (1-16:0, 2-16:1, 3-16:1) [endoplasmic reticulum membrane] => triglyceride [endoplasmic reticulum membrane]

972. diacylglycerol acyltransferase (1-16:0, 2-16:1, 3-18:0), ER membrane (r_2384)
   stearoyl-CoA [endoplasmic reticulum membrane] + diglyceride (1-16:0, 2-16:1) [endoplasmic reticulum membrane] => coenzyme A [endoplasmic reticulum membrane] + triglyceride (1-16:0, 2-16:1, 3-18:0) [endoplasmic reticulum membrane]
   Genes: DGA1 [YOR245C] or ARE1 [YCR048W] or ARE2 [YNR019W]

973. isa triglyceride for TAG (1-16:0, 2-16:1, 3-18:0) (r_4022)
   triglyceride (1-16:0, 2-16:1, 3-18:0) [endoplasmic reticulum membrane] => triglyceride [endoplasmic reticulum membrane]

974. diacylglycerol acyltransferase (1-16:0, 2-16:1, 3-18:1), ER membrane (r_2392)
   oleoyl-CoA [endoplasmic reticulum membrane] + diglyceride (1-16:0, 2-16:1) [endoplasmic reticulum membrane] => coenzyme A [endoplasmic reticulum membrane] + triglyceride (1-16:0, 2-16:1, 3-18:1) [endoplasmic reticulum membrane]
   Genes: DGA1 [YOR245C] or ARE1 [YCR048W] or ARE2 [YNR019W]

975. DAG kinase (1-16:0, 2-16:1), ER membrane (r_2512)
   diglyceride (1-16:0, 2-16:1) [endoplasmic reticulum membrane] + CTP [endoplasmic reticulum membrane] => H+ [endoplasmic reticulum membrane] + phosphatidate (1-16:0, 2-16:1) [endoplasmic reticulum membrane] + CDP [endoplasmic reticulum membrane]
   Genes: DGK1 [YOR311C]

976. acyl dhap reductase (18:0), ER membrane (r_2326)
   H+ [endoplasmic reticulum membrane] + NADPH [endoplasmic reticulum membrane] + acylglycerone phosphate (18:0) [endoplasmic reticulum membrane] => NADP(+) [endoplasmic reticulum membrane] + 1-acyl-sn-glycerol 3-phosphate (18:0) [endoplasmic reticulum membrane]
   Genes: AYR1 [YIL124W]

977. 1-acyl-sn-glycerol-3-phosphate acyltransferase (1-18:0, 2-16:1), ER membrane (r_2336)
   palmitoleoyl-CoA [endoplasmic reticulum membrane] + 1-acyl-sn-glycerol 3-phosphate (18:0) [endoplasmic reticulum membrane] => coenzyme A [endoplasmic reticulum membrane] + phosphatidate (1-18:0, 2-16:1) [endoplasmic reticulum membrane]
   Genes: ALE1 [YOR175C]

978. PA phosphatase (1-18:0, 2-16:1), ER membrane (r_2348)
   H2O [endoplasmic reticulum membrane] + phosphatidate (1-18:0, 2-16:1) [endoplasmic reticulum membrane] => phosphate [endoplasmic reticulum membrane] + diglyceride (1-18:0, 2-16:1) [endoplasmic reticulum membrane]
   Genes: PAH1 [YMR165C]

979. diacylglycerol acyltransferase (1-18:0, 2-16:1, 3-16:0), ER membrane (r_2372)
   palmitoyl-CoA [endoplasmic reticulum membrane] + diglyceride (1-18:0, 2-16:1) [endoplasmic reticulum membrane] => coenzyme A [endoplasmic reticulum membrane] + triglyceride (1-18:0, 2-16:1, 3-16:0) [endoplasmic reticulum membrane]
   Genes: DGA1 [YOR245C] or ARE1 [YCR048W] or ARE2 [YNR019W]

980. isa triglyceride for TAG (1-18:0, 2-16:1, 3-16:0) (r_4010)
   triglyceride (1-18:0, 2-16:1, 3-16:0) [endoplasmic reticulum membrane] => triglyceride [endoplasmic reticulum membrane]

981. diacylglycerol acyltransferase (1-18:0, 2-16:1, 3-16:1), ER membrane (r_2380)
   palmitoleoyl-CoA [endoplasmic reticulum membrane] + diglyceride (1-18:0, 2-16:1) [endoplasmic reticulum membrane] => coenzyme A [endoplasmic reticulum membrane] + triglyceride (1-18:0, 2-16:1, 3-16:1) [endoplasmic reticulum membrane]
   Genes: DGA1 [YOR245C] or ARE1 [YCR048W] or ARE2 [YNR019W]

982. diacylglycerol acyltransferase (1-18:0, 2-16:1, 3-18:0), ER membrane (r_2388)
   stearoyl-CoA [endoplasmic reticulum membrane] + diglyceride (1-18:0, 2-16:1) [endoplasmic reticulum membrane] => coenzyme A [endoplasmic reticulum membrane] + triglyceride (1-18:0, 2-16:1, 3-18:0) [endoplasmic reticulum membrane]
   Genes: DGA1 [YOR245C] or ARE1 [YCR048W] or ARE2 [YNR019W]

983. isa triglyceride for TAG (1-18:0, 2-16:1, 3-18:0) (r_4026)
   triglyceride (1-18:0, 2-16:1, 3-18:0) [endoplasmic reticulum membrane] => triglyceride [endoplasmic reticulum membrane]

984. diacylglycerol acyltransferase (1-18:0, 2-16:1, 3-18:1), ER membrane (r_2396)
   oleoyl-CoA [endoplasmic reticulum membrane] + diglyceride (1-18:0, 2-16:1) [endoplasmic reticulum membrane] => coenzyme A [endoplasmic reticulum membrane] + triglyceride (1-18:0, 2-16:1, 3-18:1) [endoplasmic reticulum membrane]
   Genes: DGA1 [YOR245C] or ARE1 [YCR048W] or ARE2 [YNR019W]

985. DAG kinase (1-18:0, 2-16:1), ER membrane (r_2514)
   diglyceride (1-18:0, 2-16:1) [endoplasmic reticulum membrane] + CTP [endoplasmic reticulum membrane] => H+ [endoplasmic reticulum membrane] + phosphatidate (1-18:0, 2-16:1) [endoplasmic reticulum membrane] + CDP [endoplasmic reticulum membrane]
   Genes: DGK1 [YOR311C]

986. H+ transport, cytoplasm-ER membrane (r_3525)
   H+ [cytoplasm] <=> H+ [endoplasmic reticulum membrane]

987. phosphatidate (1-18:0, 2-16:1) transport, ER membrane-mitochondrial membrane (r_3761)
   phosphatidate (1-18:0, 2-16:1) [endoplasmic reticulum membrane] <=> phosphatidate (1-18:0, 2-16:1) [mitochondrial membrane]

988. phosphatidate (1-18:0, 2-16:1) transport, ER membrane-Golgi membrane (r_3799)
   phosphatidate (1-18:0, 2-16:1) [endoplasmic reticulum membrane] <=> phosphatidate (1-18:0, 2-16:1) [Golgi membrane]

989. PA phosphatase (1-18:0, 2-16:1), Golgi membrane (r_2364)
   H2O [Golgi membrane] + phosphatidate (1-18:0, 2-16:1) [Golgi membrane] => phosphate [Golgi membrane] + diglyceride (1-18:0, 2-16:1) [Golgi membrane]
   Genes: LPP1 [YDR503C]

990. phosphate transport, cytoplasm-Golgi membrane (r_3663)
   phosphate [cytoplasm] <=> phosphate [Golgi membrane]

991. PA kinase (1-18:0, 2-16:1), Golgi membrane (r_3334)
   phosphatidate (1-18:0, 2-16:1) [Golgi membrane] + ATP [Golgi membrane] <=> ADP [Golgi membrane] + 1,2-diacylglycerol 3-diphosphate (1-18:0, 2-16:1) [Golgi membrane]

992. DGPP phosphatase (1-18:0, 2-16:1), Golgi membrane (r_3234)
   H2O [Golgi membrane] + 1,2-diacylglycerol 3-diphosphate (1-18:0, 2-16:1) [Golgi membrane] => phosphate [Golgi membrane] + phosphatidate (1-18:0, 2-16:1) [Golgi membrane] + H+ [Golgi membrane]
   Genes: LPP1 [YDR503C]

993. PS decarboxylase (1-16:1, 2-16:1), Golgi membrane (r_2473)
   H+ [Golgi membrane] + phosphatidyl-L-serine (1-16:1, 2-16:1) [Golgi membrane] => carbon dioxide [Golgi membrane] + phosphatidylethanolamine (1-16:1, 2-16:1) [Golgi membrane]
   Genes: PSD2 [YGR170W]

994. phosphatidylethanolamine (1-16:1, 2-16:1) transport, Golgi membrane-ER membrane (r_3822)
   phosphatidylethanolamine (1-16:1, 2-16:1) [Golgi membrane] <=> phosphatidylethanolamine (1-16:1, 2-16:1) [endoplasmic reticulum membrane]

995. PE methyltransferase (1-16:1, 2-16:1), ER membrane (r_2489)
   S-adenosyl-L-methionine [endoplasmic reticulum membrane] + phosphatidylethanolamine (1-16:1, 2-16:1) [endoplasmic reticulum membrane] => H+ [endoplasmic reticulum membrane] + S-adenosyl-L-homocysteine [endoplasmic reticulum membrane] + phosphatidyl-N-methylethanolamine (1-16:1, 2-16:1) [endoplasmic reticulum membrane]
   Genes: CHO2 [YGR157W] or OPI3 [YJR073C]

996. S-adenosyl-L-homocysteine transport, cytoplasm-ER membrane (r_3548)
   S-adenosyl-L-homocysteine [cytoplasm] <=> S-adenosyl-L-homocysteine [endoplasmic reticulum membrane]

997. phosphatidyl-N-methylethanolamine methyltransferase (1-16:1, 2-16:1), ER membrane (r_2497)
   S-adenosyl-L-methionine [endoplasmic reticulum membrane] + phosphatidyl-N-methylethanolamine (1-16:1, 2-16:1) [endoplasmic reticulum membrane] => H+ [endoplasmic reticulum membrane] + S-adenosyl-L-homocysteine [endoplasmic reticulum membrane] + phosphatidyl-N,N-dimethylethanolamine (1-16:1, 2-16:1) [endoplasmic reticulum membrane]
   Genes: OPI3 [YJR073C]

998. phosphatidyl-N,N-dimethylethanolamine methyltransferase (1-16:1, 2-16:1), ER membrane (r_2505)
   S-adenosyl-L-methionine [endoplasmic reticulum membrane] + phosphatidyl-N,N-dimethylethanolamine (1-16:1, 2-16:1) [endoplasmic reticulum membrane] => H+ [endoplasmic reticulum membrane] + S-adenosyl-L-homocysteine [endoplasmic reticulum membrane] + phosphatidylcholine (1-16:1, 2-16:1) [endoplasmic reticulum membrane]
   Genes: OPI3 [YJR073C]

999. PC phospholipase B (1-16:1, 2-16:1), ER membrane (r_3023)
   H2O [endoplasmic reticulum membrane] + phosphatidylcholine (1-16:1, 2-16:1) [endoplasmic reticulum membrane] => H+ [endoplasmic reticulum membrane] + palmitoleate [endoplasmic reticulum membrane] + 1-acylglycerophosphocholine (16:1) [endoplasmic reticulum membrane]
   Genes: NTE1 [YML059C]

1000. palmitoleate transport, cytoplasm-ER membrane (r_3511)
   palmitoleate [cytoplasm] <=> palmitoleate [endoplasmic reticulum membrane]

1001. LPC phospholipase B (16:1), ER membrane (r_3031)
   H2O [endoplasmic reticulum membrane] + 1-acylglycerophosphocholine (16:1) [endoplasmic reticulum membrane] => H+ [endoplasmic reticulum membrane] + palmitoleate [endoplasmic reticulum membrane] + sn-glycero-3-phosphocholine [endoplasmic reticulum membrane]
   Genes: NTE1 [YML059C]

1002. sn-glycero-3-phosphocholine transport, ER membrane-cytoplasm (r_3570)
   sn-glycero-3-phosphocholine [endoplasmic reticulum membrane] <=> sn-glycero-3-phosphocholine [cytoplasm]

1003. glycerophosphodiester phosphodiesterase (glycerophosphocholine) (r_0497)
   H2O [cytoplasm] + sn-glycero-3-phosphocholine [cytoplasm] => choline [cytoplasm] + glycerol 3-phosphate [cytoplasm] + H+ [cytoplasm]
   Genes: GDE1 [YPL110C]

1004. choline kinase (r_0273)
   ATP [cytoplasm] + choline [cytoplasm] => ADP [cytoplasm] + choline phosphate [cytoplasm] + H+ [cytoplasm]
   Genes: CKI1 [YLR133W]

1005. N-formyltyrosine oxidase (r_0763)
   H+ [cytoplasm] + 2 N-formyl-L-tyrosine [cytoplasm] + NADPH [cytoplasm] => N,N'-diformyldityrosine [cytoplasm] + NADP(+) [cytoplasm]
   Genes: DIT2 [YDR402C] and DIT1 [YDR403W]

1006. N,N'-diformyldityrosine transport (r_1228)
   N,N'-diformyldityrosine [cytoplasm] => N,N'-diformyldityrosine [extracellular]
   Genes: DTR1 [YBR180W]

1007. NADH dehydrogenase, cytosolic/mitochondrial (r_0770)
   H+ [cytoplasm] + NADH [cytoplasm] + ubiquinone-6 [mitochondrion] => NAD [cytoplasm] + ubiquinol-6 [mitochondrion]
   Genes: NDE1 [YMR145C] or NDE2 [YDL085W]

1008. D-arabinose 1-dehydrogenase (NAD) (r_0320)
   D-arabinose [cytoplasm] + NAD [cytoplasm] => D-arabinono-1,4-lactone [cytoplasm] + H+ [cytoplasm] + NADH [cytoplasm]
   Genes: ARA2 [YMR041C]

1009. NAPRtase (r_0774)
   H+ [cytoplasm] + nicotinate [cytoplasm] + PRPP [cytoplasm] => diphosphate [cytoplasm] + nicotinic acid D-ribonucleotide [cytoplasm]
   Genes: NPT1 [YOR209C]

1010. nicotinamide-nucleotide adenylyltransferase (r_0783)
   ATP [cytoplasm] + H+ [cytoplasm] + NMN [cytoplasm] => diphosphate [cytoplasm] + NAD [cytoplasm]
   Genes: NMA1 [YLR328W]

1011. D-sorbitol dehydrogenase (D-fructose producing) (r_0323)
   D-glucitol [cytoplasm] + NAD [cytoplasm] => D-fructose [cytoplasm] + H+ [cytoplasm] + NADH [cytoplasm]
   Genes: SOR1 [YJR159W]

1012. hexokinase (D-fructose:ATP) (r_0533)
   ATP [cytoplasm] + D-fructose [cytoplasm] => ADP [cytoplasm] + D-fructose 6-phosphate [cytoplasm] + H+ [cytoplasm]
   Genes: HXK2 [YGL253W] or HXK1 [YFR053C]

1013. 6-phosphofructo-2-kinase (r_0090)
   ATP [cytoplasm] + D-fructose 6-phosphate [cytoplasm] => ADP [cytoplasm] + beta-D-fructose 2,6-bisphosphate [cytoplasm] + H+ [cytoplasm]
   Genes: PFK27 [YOL136C] or PFK26 [YIL107C]

1014. fructose-2,6-bisphosphate 2-phosphatase (r_0448)
   beta-D-fructose 2,6-bisphosphate [cytoplasm] + H2O [cytoplasm] => D-fructose 6-phosphate [cytoplasm] + phosphate [cytoplasm]
   Genes: FBP26 [YJL155C]

1015. glucose-6-phosphate isomerase (r_0467)
   D-glucose 6-phosphate [cytoplasm] <=> D-fructose 6-phosphate [cytoplasm]
   Genes: PGI1 [YBR196C]

1016. glutamine-fructose-6-phosphate transaminase (r_0477)
   D-fructose 6-phosphate [cytoplasm] + L-glutamine [cytoplasm] => alpha-D-glucosamine 6-phosphate [cytoplasm] + L-glutamate [cytoplasm]
   Genes: GFA1 [YKL104C]

1017. glucosamine-6-phosphate deaminase (r_0465)
   alpha-D-glucosamine 6-phosphate [cytoplasm] + H2O [cytoplasm] => ammonium [cytoplasm] + D-fructose 6-phosphate [cytoplasm]

1018. mannose-6-phosphate isomerase (r_0723)
   D-mannose 6-phosphate [cytoplasm] <=> D-fructose 6-phosphate [cytoplasm]
   Genes: PMI40 [YER003C]

1019. phosphofructokinase (r_0886)
   ATP [cytoplasm] + D-fructose 6-phosphate [cytoplasm] => ADP [cytoplasm] + D-fructose 1,6-bisphosphate [cytoplasm] + H+ [cytoplasm]
   Genes: PFK1 [YGR240C] and PFK2 [YMR205C]

1020. fructose-bisphosphatase (r_0449)
   D-fructose 1,6-bisphosphate [cytoplasm] + H2O [cytoplasm] => D-fructose 6-phosphate [cytoplasm] + phosphate [cytoplasm]
   Genes: FBP1 [YLR377C]

1021. transketolase 2 (r_1050)
   D-erythrose 4-phosphate [cytoplasm] + D-xylulose 5-phosphate [cytoplasm] <=> D-fructose 6-phosphate [cytoplasm] + glyceraldehyde 3-phosphate [cytoplasm]
   Genes: TKL1 [YPR074C] or TKL2 [YBR117C]

1022. transketolase 1 (r_1049)
   D-xylulose 5-phosphate [cytoplasm] + ribose-5-phosphate [cytoplasm] <=> glyceraldehyde 3-phosphate [cytoplasm] + sedoheptulose 7-phosphate [cytoplasm]
   Genes: TKL1 [YPR074C] or TKL2 [YBR117C]

1023. triose-phosphate isomerase (r_1054)
   dihydroxyacetone phosphate [cytoplasm] <=> glyceraldehyde 3-phosphate [cytoplasm]
   Genes: TPI1 [YDR050C]

1024. phosphofructokinase (s7p) (r_0887)
   ATP [cytoplasm] + sedoheptulose 7-phosphate [cytoplasm] => ADP [cytoplasm] + H+ [cytoplasm] + sedoheptulose 1,7-bisphosphate [cytoplasm]
   Genes: PFK1 [YGR240C] and PFK2 [YMR205C]

1025. ornithine decarboxylase (r_0817)
   H+ [cytoplasm] + ornithine [cytoplasm] => carbon dioxide [cytoplasm] + putrescine [cytoplasm]
   Genes: SPE1 [YKL184W]

1026. spermidine synthase (r_1001)
   putrescine [cytoplasm] + S-adenosylmethioninamine [cytoplasm] => 5'-S-methyl-5'-thioadenosine [cytoplasm] + H+ [cytoplasm] + spermidine [cytoplasm]
   Genes: SPE3 [YPR069C]

1027. orotidine-5'-phosphate decarboxylase (r_0821)
   H+ [cytoplasm] + orotidine 5'-(dihydrogen phosphate) [cytoplasm] => carbon dioxide [cytoplasm] + UMP [cytoplasm]
   Genes: URA3 [YEL021W]

1028. UMP kinase (r_1072)
   ATP [cytoplasm] + UMP [cytoplasm] => ADP [cytoplasm] + UDP [cytoplasm]
   Genes: URA6 [YKL024C]

1029. nucleoside diphosphatase (r_0790)
   H2O [cytoplasm] + UDP [cytoplasm] => H+ [cytoplasm] + phosphate [cytoplasm] + UMP [cytoplasm]
   Genes: YND1 [YER005W]

1030. pantetheine-phosphate adenylyltransferase (r_0841)
   ATP [cytoplasm] + H+ [cytoplasm] + pantetheine 4'-phosphate [cytoplasm] => 3'-dephospho-CoA [cytoplasm] + diphosphate [cytoplasm]
   Genes: CAB4 [YGR277C]

1031. dephospho-CoA kinase (r_1736)
   3'-dephospho-CoA [cytoplasm] + ATP [cytoplasm] => ADP [cytoplasm] + coenzyme A [cytoplasm] + H+ [cytoplasm]

1032. phenylpyruvate decarboxylase (r_0854)
   H+ [cytoplasm] + keto-phenylpyruvate [cytoplasm] => carbon dioxide [cytoplasm] + phenylacetaldehyde [cytoplasm]
   Genes: ARO10 [YDR380W]

1033. phenylacetaldehyde transport (r_2002)
   phenylacetaldehyde [cytoplasm] <=> phenylacetaldehyde [extracellular]

1034. phenylacetaldehyde transport (r_2003)
   phenylacetaldehyde [cytoplasm] <=> phenylacetaldehyde [mitochondrion]

1035. phosphoethanolamine cytidyltransferase (r_0885)
   CTP [cytoplasm] + H+ [cytoplasm] + O-phosphoethanolamine [cytoplasm] => CDP-ethanolamine [cytoplasm] + diphosphate [cytoplasm]
   Genes: ECT1 [YGR007W]

1036. CDP-ethanolamine transport, cytoplasm-ER membrane (r_3541)
   CDP-ethanolamine [cytoplasm] <=> CDP-ethanolamine [endoplasmic reticulum membrane]

1037. ethanolaminephosphotransferase (1-16:0, 2-16:1), ER membrane (r_2520)
   diglyceride (1-16:0, 2-16:1) [endoplasmic reticulum membrane] + CDP-ethanolamine [endoplasmic reticulum membrane] => H+ [endoplasmic reticulum membrane] + CMP [endoplasmic reticulum membrane] + phosphatidylethanolamine (1-16:0, 2-16:1) [endoplasmic reticulum membrane]
   Genes: EPT1 [YHR123W]